AGORA2 Enterobacter timonensis DSM 101775: Aminosugar metabolism
Organism: Enterobacter timonensis DSM 101775
13 reactions and 13 genes.

1. N-acetylgalactosamine-6-phosphate amidohydrolase (AGDC2), EC 3.5.1.25
   N-Acetyl-D-galactosamine 6-phosphate + H2O → Acetate + D-galactosamine-6-phosphate  (cytosol)
   Genes: BN3796_RS10910

2. Hexosaminidase (AHEXASE3), EC 3.2.1.52
   N,N-diacetylchitobiose + H2O ⇌ 2 N-acetyl-D-glucosamine  (cytosol)
   Genes: BN3796_RS12960 or BN3796_RS07635

3. N-Acetylglucosamine Kinase (ACGAMK), EC 2.7.1.59
   N-acetyl-D-glucosamine + ATP → N-acetyl-D-glucosamine 6-phosphate(2-) + ADP + H+  (cytosol)
   Genes: BN3796_RS13020

4. N-Acetylglucosamine-6-Phosphate Deacetylase (AGDC), EC 3.5.1.25
   N-acetyl-D-glucosamine 6-phosphate(2-) + H2O → Acetate + D-Glucosamine 6-phosphate  (cytosol)
   Genes: BN3796_RS10910

5. Glucosamine-6-Phosphate Deaminase (G6PDA), EC 3.5.99.6
   D-Glucosamine 6-phosphate + H2O → D-Fructose 6-phosphate + Ammonium  (cytosol)
   Genes: BN3796_RS10915

6. Glutamine-Fructose-6-Phosphate Transaminase (GF6PTA), EC 2.6.1.16
   D-Fructose 6-phosphate + L-glutamine → D-Glucosamine 6-phosphate + L-glutamate  (cytosol)
   Genes: BN3796_RS01155

7. N-acetylmannosamine 6-phosphate epimerase (AMANAPEr), EC 5.1.3.9
   N-acetyl-D-mannosamine 6-phosphate(2-) ⇌ N-acetyl-D-glucosamine 6-phosphate(2-)  (cytosol)
   Genes: BN3796_RS05445

8. UDP-N-Acetylglucosamine Diphosphorylase (UAGDP), EC 2.7.7.23
   N-Acetyl-D-glucosamine 1-phosphate + H+ + UTP → Diphosphate + UDP-N-acetyl-alpha-D-glucosamine(2-)  (cytosol)
   Genes: BN3796_RS01150 and BN3796_RS01150

9. UDP-N-acetylglucosamine 2-epimerase (UAG2E), EC 5.1.3.14
   UDP-N-acetyl-alpha-D-glucosamine(2-) ⇌ UDP-N-acetyl-D-mannosamine  (cytosol)
   Genes: BN3796_RS00835

10. UDP-N-acetyl-D-mannosamine oxidoreductase (UACMAMO), EC 1.1.1.336
   H2O + 2 NAD+ + UDP-N-acetyl-D-mannosamine → 3 H+ + 2 NADH + UDP-N-acetyl-D-mannosaminouronate  (cytosol)
   Genes: BN3796_RS00830

11. UDP-N-acetyl-D-glucosamine 2-epimerase (Hydrolysis) (UAG2EMA), EC 3.2.1.183, 5.1.3.14, 5.1.3.7
   H2O + UDP-N-acetyl-alpha-D-glucosamine(2-) ⇌ N-acetyl-D-mannosamine + H+ + UDP  (cytosol)
   Genes: BN3796_RS00835

12. UDP-N-acetylglucosamine acyltransferase (UAGAAT), EC 2.3.1.129
   (R)-3-Hydroxytetradecanoyl-[acyl-carrier protein] + UDP-N-acetyl-alpha-D-glucosamine(2-) ⇌ acyl carrier protein + UDP-3-O-(3-hydroxytetradecanoyl)-N-acetylglucosamine  (cytosol)
   Genes: BN3796_RS09245 or BN3796_RS12895

13. UDP-N-acetylglucosamine 1-carboxyvinyltransferase (EC 2.5.1.7) (UAGCVT_r)
   Phosphoenolpyruvate + UDP-N-acetyl-alpha-D-glucosamine(2-) ⇌ phosphate + UDP-N-acetyl-3-O-(1-carboxyvinyl)-D-glucosamine  (cytosol)
   Genes: BN3796_RS03870

Genes: BN3796_RS13020, BN3796_RS10910, BN3796_RS12960, BN3796_RS07635, BN3796_RS05445, BN3796_RS10915, BN3796_RS01155, BN3796_RS00830, BN3796_RS00835, BN3796_RS09245, BN3796_RS12895, BN3796_RS03870, BN3796_RS01150